One subsystem of AGORA2 Leuconostoc mesenteroides subsp mesenteroides J18, a genome-scale metabolic model of Leuconostoc mesenteroides subsp mesenteroides J18, version 2.01: 6 reactions and 9 genes.
Reactions are grouped by the subsystem they have in other AGORA2 strains.

1. N-Acetyl-D-galactosaminyl-(N-acetylneuraminyl)-D-galactosyl-D-glucosylceramide Hydrolase
   N-Acetyl-D-galactosaminyl-1,4-beta-N-acetylneuraminyl-2,3-alpha-D- galactosyl-1,4-beta-D-glucosylceramide + H2O <-> N-acetylneuraminate + GA2  (cytoplasm)
   Genes: WP_014324592.1 or MI1_RS04235 or WP_014324676.1 or MI1_RS04605 or MI1_RS04375

2. (N-Acetylneuraminyl)-D-galactosyl-D-glucosylceramide hydrolase
   beta-D-Galactosyl-1,4-beta-D-glucosylceramide + N-acetylneuraminate <-> alpha-N-acetylneuraminosyl-(2->3)-beta-D-galactosyl-(1->4)-beta-D-glucosylceramide(1-) + H2O  (cytoplasm)
   Genes: MI1_RS04605 or WP_014324676.1 or MI1_RS04235 or WP_014324592.1 or MI1_RS04375

3. beta-D-Galactosyl-1,4-beta-D-glucosylceramide galactohydrolase
   beta-D-Galactosyl-1,4-beta-D-glucosylceramide + H2O <-> D-Galactose + D-glucosyl-N-acylsphingosine  (cytoplasm)
   Genes: MI1_RS04100 or MI1_RS05885 or WP_014324590.1

4. Digalactosylceramide galactohydrolase
   Digalactosylceramide + H2O <-> D-Galactose + D-galactosyl-N-acylsphingosine  (cytoplasm)
   Genes: WP_014324237.1

5. beta-D-Galactosyl-1,4-beta-D-glucosylceramide galactohydrolase
   beta-D-Galactosyl-1,4-beta-D-glucosylceramide + H2O <-> beta D-Galactose + D-glucosyl-N-acylsphingosine  (cytoplasm)
   Genes: MI1_RS05885 or MI1_RS04100 or WP_014324590.1

6. Sialidase, Cytosol (Neu2)
   N-acetylneuraminosyl-D-galactosyl-N-acetyl-D-galactosaminyl-(N-acetylneuraminosyl)-D-galactosyl-D-glucosylceramide dianion + H2O -> N-acetylneuraminate + ganglioside GM1  (cytoplasm)
   Genes: WP_014324676.1 or MI1_RS04605 or WP_014324592.1 or MI1_RS04235 or MI1_RS04375

Subsystem: Sphingolipid metabolism